Slividans (jrvalverde/adyn): Exchange
Organism: Streptomyces coelicolor A3(2)
219 reactions.

reaction | equation | compartment | EC | gene rule | PMID
S. lividans biomass objective function - with 75.7 GAM estimate | 0.00266 CoA + 0.00274 NADPH + 0.002744 NADP+ + 71.6244 H2O + 0.003062 NADH + 0.003066 NAD+ + 0.60978 L-Alanine + 0.012379 Ammonium + 0.25085 L-Glutamate + 0.18343 L-Asparagine + 0.18599 L-Aspartate + 75.8105 ATP + 0.1418 L-Glutamine + 0.00258 Menaquinol 9 + 0.087643 Trehalose + 0.166453 UDPgalactose + 0.10035 GTP + 0.005085 S-Adenosyl-L-methionine + 0.022527 Putrescine + 0.55317 Glycine + 0.37332 L-Proline + 0.019494 1,5-Diaminopentane + 0.10195 L-Arginine + 0.002592 FAD + 0.004431 5-Methyltetrahydrofolate + 0.004581 5,6,7,8-Tetrahydrofolate + 0.21339 L-Serine + 0.26691 L-Threonine + 0.03275 L-Tryptophan + 0.17554 UTP + 0.083227 UDP-N-acetyl-D-glucosamine + 0.002198 Undecaprenyl diphosphate + 0.001286 Adenosylcobalamin + 0.008287 Pyridoxal 5'-phosphate + 0.008349 Biotin + 0.000674 Cu2+ + 0.001282 bis-molybdopterin guanine dinucleotide + 0.011698 [2Fe-2S] iron-sulfur cluster + 0.12059 L-Methionine + 0.08069 L-Cysteine + 2.4e-05 Co2+ + 0.006388 Fe2+ + 0.003306 Protoheme + 0.007428 Fe3+ + 0.005849 [4Fe-4S] iron-sulfur cluster + 0.005397 Riboflavin + 0.002427 Heme O + 0.002387 Heme A + 0.13226 CTP + 0.010787 lipoate (protein bound) + 7e-06 Molybdate + 0.00235 molybdopterin guanine dinucleotide + 0.00446 5,10-Methylenetetrahydrofolate + 0.004185 mycothiol (reduced) + 0.002236 Siroheme + 0.00481 Thiamine diphosphate + 0.06539 L-Tyrosine + 0.004126 Sulfate + 0.07991 L-Histidine + 0.24831 L-Isoleucine + 0.13981 L-Leucine + 0.0708 L-Lysine + 0.13521 L-Phenylalanine + 0.22152 L-Valine + 0.016297 dATP + 0.042326 dCTP + 0.016297 dGTP + 0.042326 dTTP + 0.000213 cardiolipin (isotetratetradecanoyl, iso-C14:0) + 0.00061 cardiolipin (isotetrapentadecanoyl, iso-C15:0) + 0.001055 cardiolipin (ante-isotetrapentadecanoyl, ante-iso-C15:0) + 0.001238 cardiolipin (isotetrahexadecanoyl, iso-C16:0) + 0.000451 cardiolipin (isotetraheptadecanoyl, iso-C17:0) + 0.00097 cardiolipin (ante-isotetraheptadecanoyl, ante-iso-C17:0) + 9.8e-05 cardiolipin (tetratetradecanoyl, n-C14:0) + 6.1e-05 cardiolipin (tetrapentadecanoyl, n-C15:0) + 0.000287 cardiolipin (tetrahexadec-9-enoyl, n-C16:1) + 0.001116 cardiolipin (tetrahexadecanoyl, n-C16:0) + 0.000764 phosphatidylethanolamine (diisotetradecanoyl, iso-C14:0) + 0.002184 phosphatidylethanolamine (diisopentadecanoyl, iso-C15:0) + 0.003778 phosphatidylethanolamine (diante-isopentadecanoyl, ante-iso-C15:0) + 0.004433 phosphatidylethanolamine (diisohexadecanoyl, iso-C16:0) + 0.001616 phosphatidylethanolamine (diisoheptadecanoyl, iso-C17:0) + 0.003472 phosphatidylethanolamine (diante-isoheptadecanoyl, ante-iso-C17:0) + 0.000349 phosphatidylethanolamine (ditetradecanoyl, n-C14:0) + 0.000218 phosphatidylethanolamine (dipentadecanoyl, n-C15:0) + 0.001026 phosphatidylethanolamine (dihexadec-9enoyl, n-C16:1) + 0.003997 phosphatidylethanolamine (dihexadecanoyl, n-C16:0) + 5.9e-05 phosphatidylinositol (diisotetradecanoyl, iso-C14:0) + 0.000169 phosphatidylinositol (diisopentadecanoyl, iso-C15:0) + 0.000293 phosphatidylinositol (diante-isopentadecanoyl, ante-iso-C15:0) + 0.000344 phosphatidylinositol (diisohexadecanoyl, iso-C16:0) + 0.000125 phosphatidylinositol (diisoheptadecanoyl, iso-C17:0) + 0.000269 phosphatidylinositol (diante-isoheptadecanoyl, ante-iso-C17:0) + 2.7e-05 phosphatidylinositol (ditetradecanoyl, n-C14:0) + 1.7e-05 phosphatidylinositol (dipentadecanoyl, n-C15:0) + 8e-05 phosphatidylinositol (dihexadec-9enoyl, n-C16:1) + 0.00031 phosphatidylinositol (dihexadecanoyl, n-C16:0) + 0.000149 1,2-diisotetradecanoyl-sn-glycerol 3-phosphate + 0.000425 1,2-diisopentadecanoyl-sn-glycerol 3-phosphate + 0.000735 1,2-diante-isopentadecanoyl-sn-glycerol 3-phosphate + 0.000863 1,2-diisohexadecanoyl-sn-glycerol 3-phosphate + 0.000314 1,2-diisoheptadecanoyl-sn-glycerol 3-phosphate + 0.000676 1,2-diante-isoheptadecanoyl-sn-glycerol 3-phosphate + 6.8e-05 1,2-ditetradecanoyl-sn-glycerol 3-phosphate + 4.2e-05 1,2-dipentadecanoyl-sn-glycerol 3-phosphate + 0.0002 1,2-dihexadec-9-enoyl-sn-glycerol 3-phosphate + 0.000778 1,2-dihexadecanoyl-sn-glycerol 3-phosphate + 0.000796 Triacylglycerol (triisotetradecanoyl, iso-C14:0) + 0.002273 Triacylglycerol (triisopentadecanoyl, iso-C15:0) + 0.003933 Triacylglycerol (triante-isopentadecanoyl, ante-iso-C15:0) + 0.004614 Triacylglycerol (triisohexadecanoyl, iso-C16:0) + 0.001682 Triacylglycerol (triisoheptadecanoyl, iso-C17:0) + 0.003614 Triacylglycerol (triante-isoheptadecanoyl, ante-iso-C17:0) + 0.000364 Triacylglycerol (tritetradecanoyl, n-C14:0) + 0.000227 Triacylglycerol (tripentadecanoyl, n-C15:0) + 0.001068 Triacylglycerol (trihexadec-9-enoyl, n-C16:1) + 0.00416 Triacylglycerol (trihexadecanoyl, n-C16:0) + 0.030136 two disacharide linked murein units, tetrapeptide corsslinked tetrapeptide (A2pm->D-ala) (middle of chain) + 0.02984 two linked disacharide tetrapeptide murein units (uncrosslinked, middle of chain) + 0.003536 glycerol teichoic acid (n=25), unlinked, unsubstituted + 0.003536 glycerol teichoic acid (n=25), unlinked, D-ala substituted + 0.003536 glycerol teichoic acid (n=25), unlinked, glucose substituted + 0.154187 Glycogen + 0.004309 10-Formyltetrahydrofolate + 0.013699 Spermidine + 0.009842 Spermine + 0.004952 Calcium + 0.004952 Chloride + 0.000658 Mn2+ + 0.008253 magnesium + 0.000307 nickel + 0.18569 potassium + 0.000324 Zinc → 76.5855 H+ + 0.635847 Diphosphate + 75.7 ADP + 75.7 Phosphate + 0.24968 UDP | cytoplasm | - | - | -
Boundary reactions, cytoplasm, leaves the system: 2-(Hydroxymethyl)phenol; p-Cresol; 5'-deoxyribose; Aminoacetaldehyde; E-3-carboxy-2-pentenedioate 6-methyl ester; Actinorhodin; S-Adenosyl-4-methylthio-2-oxobutanoate; Dialuric acid; L-ectoine; germicidin A; germicidin B; germicidin C; germicidin D; mycothiol (reduced); undecylprodigiosin.
Boundary reactions, extracellular, leaves the system: 1,4-alpha-D-glucan; 1,5-Diaminopentane; 1-alpha-D-Galactosyl-myo-inositol; 2',3'-Cyclic AMP; 2',3'-Cyclic CMP; 2',3'-Cyclic GMP; 2',3'-Cyclic UMP; meso-2,6-Diaminoheptanedioate; 2-Dehydro-3-deoxy-D-gluconate; 3'-AMP; 3'-cmp; 3'-GMP; 3'-UMP; 4-Aminobutanoate; 5-Dehydro-D-gluconate; 5-Methylthio-D-ribose; D-Arabinitol; Acetate; Acetaldehyde; N-Acetyl-D-glucosamine; O-Acetyl-L-serine; Adenine; Adenosine; Agmatine; 2-Oxoglutarate; D-Alanyl-D-alanine; beta-Alanine; D-Alanine; L-Alanine; Allantoin; AMP; L-Arabinose; L-Arginine; L-Asparagine; arsenite; L-Aspartate; (R)-3-Hydroxybutanoate; Biotin; Cobinamide; Cob(I)alamin; Cadmium; calcium-dependent antibiotics 2b; Cellobiose; Choline; N,N'-diacetylchitobiose; Citrate; CMP; Coelichelin (unloaded); Cytosine; Cu+; L-Cysteine; Cytidine; Deoxyadenosine; dAMP; dCMP; Deoxycytidine; Ferrioxamine B (unloaded); Ferrioxamine E (unloaded); dGMP; Deoxyguanosine; Dihydroxyacetone; dIMP; Deoxyinosine; Deoxyribose; dTMP; dUMP; Deoxyuridine; Epimelibiose; Ethanolamine; Ethanol; Formaldehyde; Ferricoelichelin; Ferrioxamine B; Ferrioxamine E; Formate; D-Fructose; Fumarate; sn-Glycero-3-phosphocholine; sn-Glycero-3-phosphoethanolamine; Glycerophosphoglycerol; sn-Glycero-3-phospho-1-inositol; Glycerophosphoserine; gamma-actinorhodin; D-Galactose; D-Galactonate; Galactosylglycerol; D-Glucose; D-Gluconate; D-Glucarate; L-Glutamine; L-Glutamate; Glycine; D-Glyceraldehyde; Glycine betaine; Glycerol; Glycerol 3-phosphate; Glycolate; (R)-Glycerate; GMP; Guanosine; Guanine; Hydrogen peroxide; Hydrogen sulfide; L-Histidine; L-Homoserine; L-Idonate; L-Isoleucine; IMP; Indole; myo-Inositol; Inosine; D-Lactate; L-Lactate; L-alanine-D-glutamate; Lactose; L-Leucine; Lipoate; L-Lysine; L-Lyxose; L-Malate; Maltose; Maltoheptaose; Maltohexaose; Maltopentaose; Maltotriose; Maltotetraose; D-Mannose; Melibiose; Melibiitol; Methanol; L-Methionine; D-Mannitol; Nitrous oxide; Nicotinate; NMN; Nitric oxide; Nitrite; Nitrate; Ornithine; Orotate; Phenylacetaldehyde; L-Phenylalanine; (R)-Pantothenate; Propionate (n-C3:0); L-Proline; Putrescine; Pyridoxamine; Pyridoxal; Pyridoxine; Pyruvate.
Boundary reactions, extracellular, leaves the system: Raffinose; D-Ribose; L-Rhamnose; Salicin; D-Sorbitol; L-Serine; Shikimate; Spermidine; Succinate; D-tartrate; Taurine; Thiamin; L-Threonine; Thymine; Thymidine; Trehalose; L-Tryptophan; L-Tyrosine; UMP; Uracil; Urea; Uridine; L-Valine; Vanillate; Xanthine; Xanthosine 5'-phosphate; Xanthosine; D-Xylose; Xylitol.
Boundary reactions, extracellular, both ways: Calcium; Chloride; CO2; Co2+; Cu2+; Fe2+; Fe3+; H+; H2O; potassium; magnesium; Mn2+; Molybdate; Sodium; Ammonium; nickel; O2; Phosphate; Sulfate; tungstate; Zinc; mouse TNF-alpha (external); alpha-amylase (external); beta-agarase (external).